One subsystem of gapfilled_cpd11461_c0 (C-CoMP-STC/GEM-mit1002), a genome-scale metabolic model of an organism or community that the file does not name: 6 reactions and 5 genes.
The model file names no subsystems; reactions are grouped by the subsystem or pathway that their identifiers have in BiGG, VMH, KEGG or MetaCyc, so a group may be only a fragment of its pathway.

1. adenylyltransferase and sulfurtransferase MOCS3, EC 2.7.7.80
   PPi + Carboxyadenylated-MPT-synthases -> ATP + MPT-Synthases [c0]  (cytosol)
   Genes: 2247

2. thiocarboxylated molybdopterin synthase:cyclic pyranopterin monophosphate sulfurtransferase, EC 2.8.1.12
   Molybdopterin + 2 MPT-Synthases [c0] -> H2O + 8-amino-2,12,12-trihydroxy-4,4a,5a,6,9,10,11,11a,12,12a-decahydro-[1,3,2]dioxaphosphinino[4',5':5,6]pyrano[3,2-g]pteridine 2-oxide + 2 Thiocarboxylated-MPT-synthases  (cytosol)
   Genes: 2243

3. rxn41896_c0, EC 2.8.1.12
   H2O + 8-amino-2,12,12-trihydroxy-4,4a,5a,6,9,10,11,11a,12,12a-decahydro-[1,3,2]dioxaphosphinino[4',5':5,6]pyrano[3,2-g]pteridine 2-oxide + 2 Thiocarboxylated-MPT-synthases <-> 4 H+ + Molybdopterin + 2 C-terminal Gly-Gly residue  (cytosol)
   Genes: 2243

4. rxn45996_c0, EC 4.6.1.17
   H2O + (8S)-3',8-cyclo-7,8-dihydroguanosine 5'-triphosphate <-> PPi + 8-amino-2,12,12-trihydroxy-4,4a,5a,6,9,10,11,11a,12,12a-decahydro-[1,3,2]dioxaphosphinino[4',5':5,6]pyrano[3,2-g]pteridine 2-oxide  (cytosol)
   Genes: 2245

5. rxn45425_c0, EC 4.1.99.22
   S-Adenosyl-L-methionine + GTP + A(H2) <-> L-Methionine + H+ + 5'-Deoxyadenosine + an oxidized electron carrier + (8S)-3',8-cyclo-7,8-dihydroguanosine 5'-triphosphate  (cytosol)
   Genes: 1351

6. adenylyl-molybdopterin:molybdate molybdate transferase (AMP-forming), EC 2.10.1.1
   H+ + Molybdate + 5'-O-{[({[(5aR,8R,9aR)-2-amino-4-oxo-6-sulfanyl-7-sulfido-3,5,5a,8,9a,10-hexahydro-4H-pyrano[3,2-g]pteridin-8-yl]methoxy}phosphinato)oxy]phosphinato}adenosine -> H2O + AMP + Mo-molybdopterin  (cytosol)
   Genes: 2147

Subsystem: molybdenum cofactor biosynthesis